One subsystem of AGORA2 Streptococcus agalactiae str Gottschalk 31825, a genome-scale metabolic model of Streptococcus agalactiae str Gottschalk 31825, version 2.01: 5 reactions and 10 genes.

reaction | equation | compartment | EC | gene rule | PMID
acetolactate decarboxylase | (S)-2-Acetolactate + H+ => (R)-Acetoin + CO2 | cytosol | 4.1.1.5 | SAG0213_RS120020 or WP_000005484.1 | -
acetoin dehydrogenase complex | (R)-Acetoin + CoA + NAD+ <=> Acetaldehyde + Acetyl-CoA + H+ + NADH | cytosol | 2.3.1.190 | SAG0213_RS112760 and SAG0213_RS112765 and SAG0213_RS112755 and SAG0213_RS112750 | -
R R butanediol dehydrogenase | R R 2 3 Butanediol + NAD+ <=> (R)-Acetoin + H+ + NADH | cytosol | 1.1.1.4 | SAG0213_RS113995 | -
acetoacetyl-CoA reductase reversible | Acetoacetyl-CoA + H+ + NADPH => (S)-3-hydroxybutanoyl-CoA(4-) + NADP+ | cytosol | - | (WP_000153119.1 or SAG0213_RS117240) or (WP_000153119.1 or SAG0213_RS117240) | -
succinate-semialdehyde dehydrogenase (NAD), reversible | H2O + NAD+ + Succinic semialdehyde <=> 2 H+ + NADH + Succinate | cytosol | 1.2.1.16, 1.2.1.24 | SAG0213_RS120550 | -

Genes: SAG0213_RS120020, WP_000005484.1, SAG0213_RS112760, SAG0213_RS112765, SAG0213_RS112755, SAG0213_RS112750, SAG0213_RS113995, WP_000153119.1, SAG0213_RS117240, SAG0213_RS120550

Subsystem: Butanoate metabolism